# Metabolic pathways - Calonectris borealis (Cory's shearwater) (part 6 of 13)
KEGG pathway cbor01100
Organism: Calonectris borealis (Cory's shearwater) (Eukaryotes > Animals > Birds > other Neoaves)
Projected from a reference pathway through KEGG orthologs, so not all of it need apply to this organism.
Only part of this genome's gene assignments is listed here.

Photorespiration (module M00532, partly present):
(10) From the product of step 7: Glycine <=> Ammonia. Reaction R01221 (GLDC, DLD, AMT, GCSH), as in step 4 of module M00621.

Tetrahydrofolate biosynthesis, GTP => THF (module M00126, partly present):
(1) GTP <=> Formamidopyrimidine nucleoside triphosphate. Reaction R00428 (GCH1), as in step 1 of module M00842.
(2) Formamidopyrimidine nucleoside triphosphate <=> 2,5-Diaminopyrimidine nucleoside triphosphate. Reaction R05046 (GCH1), as in step 2 of module M00842.
(3) 2,5-Diaminopyrimidine nucleoside triphosphate <=> 2,5-Diamino-6-(5'-triphosphoryl-3',4'-trihydroxy-2'-oxopentyl)-amino-4-oxopyrimidine. Reaction R05048 (GCH1), as in step 3 of module M00842.
(4) 2,5-Diamino-6-(5'-triphosphoryl-3',4'-trihydroxy-2'-oxopentyl)-amino-4-oxopyrimidine <=> 7,8-Dihydroneopterin 3'-triphosphate. Reaction R04639 (GCH1), as in step 4 of module M00842.
(5) 7,8-Dihydroneopterin 3'-triphosphate <=> Dihydroneopterin phosphate. Reaction R04638.
(6) Dihydroneopterin phosphate <=> 7,8-Dihydroneopterin. Reaction R04621.
* Alternative to steps 5-6: 7,8-Dihydroneopterin 3'-triphosphate <=> 7,8-Dihydroneopterin. 7,8-Dihydroneopterin 3'-triphosphate + 3 H2O <=> 7,8-Dihydroneopterin + 3 Orthophosphate (R04620, EC 3.1.3.1). Catalysed by alkaline phosphatase: 142085372, 142085634, ALPL (142092217).
(7) 7,8-Dihydroneopterin <=> 6-(Hydroxymethyl)-7,8-dihydropterin. Reaction R03504.
(8) 6-(Hydroxymethyl)-7,8-dihydropterin <=> 6-Hydroxymethyl-7,8-dihydropterin diphosphate. Reaction R03503.
(9) From the product of step 7: 6-(Hydroxymethyl)-7,8-dihydropterin <=> Dihydropteroate. Reaction R03066.
(10) From the product of step 8: 6-Hydroxymethyl-7,8-dihydropterin diphosphate <=> Dihydropteroate. Reaction R03067.
(11) Dihydropteroate <=> Dihydrofolate. ATP + Dihydropteroate + L-Glutamate <=> ADP + Orthophosphate + Dihydrofolate (R02237, EC 6.3.2.17). Catalysed by folylpolyglutamate synthase: FPGS (142091318).
(12) Dihydrofolate <=> Tetrahydrofolate. Tetrahydrofolate + NAD+ <=> Dihydrofolate + NADH + H+ (R00936, EC 1.5.1.3). Catalysed by dihydrofolate reductase: DHFR (142075602). Alternatively: Tetrahydrofolate + NADP+ <=> Dihydrofolate + NADPH + H+ (R00939, EC 1.5.1.3). Catalysed by dihydrofolate reductase: DHFR.

GPI-anchor biosynthesis, core oligosaccharide (module M00065, partly present):
(1) 1-Phosphatidyl-D-myo-inositol <=> (GlcNAc)1 (Ino-P)1. UDP-N-acetyl-D-glucosamine + 1-Phosphatidyl-D-myo-inositol <=> UDP + G00143 (R05916, EC 2.4.1.198). Catalysed by phosphatidylinositol N-acetylglucosaminyltransferase subunit A: PIGA (142093999); phosphatidylinositol N-acetylglucosaminyltransferase subunit H: PIGH (142082979); phosphatidylinositol N-acetylglucosaminyltransferase subunit C: PIGC (142085285); phosphatidylinositol N-acetylglucosaminyltransferase subunit Q: PIGQ (142089364); phosphatidylinositol N-acetylglucosaminyltransferase subunit P: PIGP (142092476); dolichol phosphate-mannose biosynthesis regulatory protein: DPM2 (142091323).
(2) (GlcNAc)1 (Ino-P)1 <=> (GlcN)1 (Ino-P)1. G00143 + H2O <=> G00144 + Acetate (R05917, EC 3.5.1.89). Catalysed by N-acetylglucosaminylphosphatidylinositol deacetylase: PIGL (142090537).
(3) (GlcN)1 (Ino-P)1 <=> (GlcN)1 (Ino(acyl)-P)1. Reaction R05918.
(4) (GlcN)1 (Ino(acyl)-P)1 <=> (GlcN)1 (Ino(acyl)-P)1 (Man)1. Dolichyl phosphate D-mannose + G00145 <=> Dolichyl phosphate + G00146 (R05919, EC 2.4.1.-). Catalysed by GPI mannosyltransferase 1 subunit M: PIGM (142080693); GPI mannosyltransferase 1 subunit X: PIGX (142085695).
(5) (GlcN)1 (Ino(acyl)-P)1 (Man)1 <=> (GlcN)1 (Ino(acyl)-P)1 (Man)2. G00146 + Dolichyl phosphate D-mannose <=> G13128 + Dolichyl phosphate (R12350, EC 2.4.1.-). Catalysed by GPI mannosyltransferase 2: PIGV (142092888).
(6) (GlcN)1 (Ino(acyl)-P)1 (Man)2 <=> (GlcN)1 (Ino(acyl)-P)1 (Man)2 (EtN)1 (P)1. G13128 + Phosphatidylethanolamine <=> G00148 + 1,2-Diacyl-sn-glycerol (R12351, EC 2.7.-.-). Catalysed by GPI ethanolamine phosphate transferase 1: PIGN (142079037).
(7) (GlcN)1 (Ino(acyl)-P)1 (Man)2 (EtN)1 (P)1 <=> (GlcN)1 (Ino(acyl)-P)1 (Man)3 (EtN)1 (P)1. Dolichyl phosphate D-mannose + G00148 <=> Dolichyl phosphate + G00149 (R05922, EC 2.4.1.-). Catalysed by GPI mannosyltransferase 3: PIGB (142086740).
(8) (GlcN)1 (Ino(acyl)-P)1 (Man)3 (EtN)1 (P)1 <=> (GlcN)1 (Ino(acyl)-P)1 (Man)3 (EtN)2 (P)2. Phosphatidylethanolamine + G00149 <=> 1,2-Diacyl-sn-glycerol + G13044 (R08107, EC 2.7.-.-). Catalysed by GPI ethanolamine phosphate transferase 2/3 subunit F: PIGF (142080821).
(9) (GlcN)1 (Ino(acyl)-P)1 (Man)3 (EtN)2 (P)2 <=> (GlcN)1 (Ino(acyl)-P)1 (Man)3 (EtN)3 (P)3. Phosphatidylethanolamine + G13044 <=> 1,2-Diacyl-sn-glycerol + G13152 (R12702, EC 2.7.-.-). Catalysed by GPI ethanolamine phosphate transferase 2/3 subunit F: PIGF; ethanolamine phosphate transferase 2 subunit G: PIGG (142075888).

Heme biosynthesis, plants and bacteria, glutamate => heme (module M00121, partly present):
(1) L-Glutamate <=> L-Glutamyl-tRNA(Glu). tRNA(Glu) + L-Glutamate + ATP <=> L-Glutamyl-tRNA(Glu) + Diphosphate + AMP (R05578, EC 6.1.1.17). Catalysed by glutamyl-tRNA synthetase: EARS2 (142089306); bifunctional glutamyl/prolyl-tRNA synthetase: EPRS1 (142080898).
(2) L-Glutamyl-tRNA(Glu) <=> (S)-4-Amino-5-oxopentanoate. Reaction R04109.
(3) (S)-4-Amino-5-oxopentanoate <=> 5-Aminolevulinate. Reaction R02272.
(4) 5-Aminolevulinate <=> Porphobilinogen. 2 5-Aminolevulinate <=> Porphobilinogen + 2 H2O (R00036, EC 4.2.1.24). Catalysed by porphobilinogen synthase: ALAD (142091264).
(5) Porphobilinogen <=> Hydroxymethylbilane. Reaction R00084.
(6) Hydroxymethylbilane <=> Uroporphyrinogen III. Hydroxymethylbilane <=> Uroporphyrinogen III + H2O (R03165, EC 4.2.1.75). Catalysed by uroporphyrinogen-III synthase: UROS (142084487).
(7) Uroporphyrinogen III <=> Coproporphyrinogen III. Uroporphyrinogen III <=> Coproporphyrinogen III + 4 CO2 (R03197, EC 4.1.1.37). Catalysed by uroporphyrinogen decarboxylase: UROD (142084849).
(8) Coproporphyrinogen III <=> Protoporphyrinogen IX. Coproporphyrinogen III + Oxygen <=> Protoporphyrinogen IX + 2 CO2 + 2 H2O (R03220, EC 1.3.3.3). Catalysed by coproporphyrinogen III oxidase: CPOX (142090179).
(9) Protoporphyrinogen IX <=> Protoporphyrin. Protoporphyrinogen IX + 3 Oxygen <=> Protoporphyrin + 3 Hydrogen peroxide (R03222, EC 1.3.3.4). Catalysed by protoporphyrinogen/coproporphyrinogen III oxidase: PPOX (142094198).
(10) Protoporphyrin <=> Heme. Protoporphyrin + Fe2+ <=> Heme + 2 H+ (R00310, EC 4.98.1.1). Catalysed by protoporphyrin/coproporphyrin ferrochelatase: 142074687, FECH (142075393).

De novo pyrimidine biosynthesis, glutamine (+ PRPP) => UMP (module M00051, partly present):
(1) L-Glutamine <=> Carbamoyl phosphate. 2 ATP + L-Glutamine + HCO3- + H2O <=> 2 ADP + Orthophosphate + L-Glutamate + Carbamoyl phosphate (R00575, EC 6.3.5.5). Catalysed by carbamoyl-phosphate synthase / aspartate carbamoyltransferase / dihydroorotase: CAD (142079982).
(2) Carbamoyl phosphate <=> N-Carbamoyl-L-aspartate. Carbamoyl phosphate + L-Aspartate <=> Orthophosphate + N-Carbamoyl-L-aspartate (R01397, EC 2.1.3.2). Catalysed by carbamoyl-phosphate synthase / aspartate carbamoyltransferase / dihydroorotase: CAD.
(3) N-Carbamoyl-L-aspartate <=> (S)-Dihydroorotate. (S)-Dihydroorotate + H2O <=> N-Carbamoyl-L-aspartate (R01993, EC 3.5.2.3). Catalysed by carbamoyl-phosphate synthase / aspartate carbamoyltransferase / dihydroorotase: CAD.
(4) (S)-Dihydroorotate <=> Orotate. (S)-Dihydroorotate + Quinone <=> Orotate + Hydroquinone (R01868, EC 1.3.5.2). Catalysed by dihydroorotate dehydrogenase: DHODH (142087448).
(5) Orotate + 5-Phospho-alpha-D-ribose 1-diphosphate <=> Orotidine 5'-phosphate. Orotidine 5'-phosphate + Diphosphate <=> Orotate + 5-Phospho-alpha-D-ribose 1-diphosphate (R01870, EC 2.4.2.10). Catalysed by uridine monophosphate synthetase: UMPS (142083441).
(6) Orotidine 5'-phosphate <=> UMP. Orotidine 5'-phosphate <=> UMP + CO2 (R00965, EC 4.1.1.23). Catalysed by uridine monophosphate synthetase: UMPS.

Malonate semialdehyde pathway, propanoyl-CoA => acetyl-CoA (module M00013, partly present):
(1) Propanoyl-CoA <=> Propenoyl-CoA. Electron-transferring flavoprotein + Propanoyl-CoA <=> Reduced electron-transferring flavoprotein + Propenoyl-CoA (R04432, EC 1.3.8.1). Catalysed by butyryl-CoA dehydrogenase: ACADS. Alternatively: Propanoyl-CoA + Oxygen <=> Propenoyl-CoA + Hydrogen peroxide (R12356, EC 1.3.3.6). Catalysed by acyl-CoA oxidase: ACOX3, ACOX1.
(2) Propenoyl-CoA <=> 3-Hydroxypropionyl-CoA. 3-Hydroxypropionyl-CoA <=> Propenoyl-CoA + H2O (R03045, EC 4.2.1.17). Catalysed by enoyl-CoA hydratase: ECHS1; enoyl-CoA hydratase / 3-hydroxyacyl-CoA dehydrogenase / 3,2-trans-enoyl-CoA isomerase: EHHADH; enoyl-CoA hydratase / long-chain 3-hydroxyacyl-CoA dehydrogenase: HADHA.
(3) 3-Hydroxypropionyl-CoA <=> 3-Hydroxypropanoate. 3-Hydroxypropanoate + CoA <=> 3-Hydroxypropionyl-CoA + H2O (R03158, EC 3.1.2.4). Catalysed by 3-hydroxyisobutyryl-CoA hydrolase: HIBCH (142083748).
(4) 3-Hydroxypropanoate <=> 3-Oxopropanoate. Reaction R01608.
(5) 3-Oxopropanoate <=> Acetyl-CoA. 3-Oxopropanoate + CoA + NAD+ <=> Acetyl-CoA + CO2 + NADH + H+ (R00705, EC 1.2.1.18, 1.2.1.27). Catalysed by malonate-semialdehyde dehydrogenase (acetylating) / methylmalonate-semialdehyde dehydrogenase: ALDH6A1 (142082884). Alternatively: 3-Oxopropanoate + CoA + NADP+ <=> Acetyl-CoA + CO2 + NADPH + H+ (R00706, EC 1.2.1.18). Catalysed by malonate-semialdehyde dehydrogenase (acetylating) / methylmalonate-semialdehyde dehydrogenase: ALDH6A1.

C19-Steroid hormone biosynthesis (androgen backdoor pathway), pregnenolone => androsterone => dihydrotestosterone (module M00977, partly present):
(1) Pregnenolone <=> 17alpha-Hydroxypregnenolone. Reaction R03783 (CYP17A1), as in step 1 of module M00110.
(2) 17alpha-Hydroxypregnenolone <=> 17alpha-Hydroxyprogesterone. 17alpha-Hydroxypregnenolone + NAD+ <=> 17alpha-Hydroxyprogesterone + NADH + H+ (R03327, EC 1.1.1.145, 5.3.3.1). Catalysed by 3beta-hydroxy-Delta5-steroid dehydrogenase / steroid Delta-isomerase: 142089366.
(3) 17alpha-Hydroxyprogesterone <=> 5alpha-Pregnan-17alpha-ol-3,20-dione. 5alpha-Pregnan-17alpha-ol-3,20-dione + NADP+ <=> 17alpha-Hydroxyprogesterone + NADPH + H+ (R13215, EC 1.3.1.22). Catalysed by 3-oxo-5-alpha-steroid 4-dehydrogenase 1: SRD5A1.
(4) 5alpha-Pregnan-17alpha-ol-3,20-dione <=> 5alpha-Pregnane-3alpha,17alpha-diol-20-one. Reaction R13216 or R13217.
(5) 5alpha-Pregnane-3alpha,17alpha-diol-20-one <=> Androsterone. 5alpha-Pregnane-3alpha,17alpha-diol-20-one + [Reduced NADPH---hemoprotein reductase] + Oxygen <=> Androsterone + Acetate + [Oxidized NADPH---hemoprotein reductase] + H2O (R13218, EC 1.14.14.32). Catalysed by steroid 17alpha-monooxygenase / 17alpha-hydroxyprogesterone deacetylase: CYP17A1.
(6) Androsterone <=> Androstan-3alpha,17beta-diol. Androsterone + NADPH + H+ <=> Androstan-3alpha,17beta-diol + NADP+ (R13219, EC 1.1.1.64). Catalysed by testosterone 17beta-dehydrogenase (NADP+): HSD17B3.
(7) Androstan-3alpha,17beta-diol <=> Dihydrotestosterone. Androstan-3alpha,17beta-diol + NAD+ <=> Dihydrotestosterone + NADH + H+ (R04330, EC 1.1.1.-). Catalysed by 11-cis-retinol dehydrogenase / 3alpha-hydroxysteroid dehydrogenase: RDH5 (142073680).

O-glycan biosynthesis, mucin type core (module M00056, partly present):
(1) [Protein]-L-serine + UDP-N-acetyl-D-galactosamine <=> Tn antigen. UDP-N-acetyl-D-galactosamine + [Protein]-L-serine <=> UDP + Tn antigen (R05907, EC 2.4.1.41). Catalysed by polypeptide N-acetylgalactosaminyltransferase: GALNT6 (142073730), GALNT12 (142078949), GALNT1 (142078977), GALNT15 (142079370), GALNT11 (142079633), GALNT2 (142080634), GALNT14 (142081244), GALNT7 (142081942), GALNTL6 (142081943), GALNT4 (142082659), GALNT16 (142082993), GALNT13 (142083344), GALNT3 (142083557), GALNT5 (142083873), GALNT8 (142088030), GALNT18 (142088152), GALNT10 (142088682), GALNT9 (142090344), GALNT17 (142090702).
(2) Tn antigen <=> Thomsen-Friedenreich antigen. UDP-D-galactose + Tn antigen <=> UDP + Thomsen-Friedenreich antigen (R05908, EC 2.4.1.122). Catalysed by glycoprotein-N-acetylgalactosamine 3-beta-galactosyltransferase: 142073610, 142073643, C1GALT1 (142079461); C1GALT1-specific chaperone 1: C1GALT1C1 (142087774).
(3) Thomsen-Friedenreich antigen <=> (Gal)1 (GalNAc)1 (GlcNAc)1 (Ser/Thr)1. UDP-N-acetyl-D-glucosamine + Thomsen-Friedenreich antigen <=> UDP + G00025 (R05912, EC 2.4.1.102). Catalysed by beta-1,3-galactosyl-O-glycosyl-glycoprotein beta-1,6-N-acetylglucosaminyltransferase: GCNT1 (142075215); N-acetylglucosaminyltransferase 3, mucin type: GCNT3 (142086463); beta-1,6-N-acetylglucosaminyltransferase 4: 142074979, GCNT4 (142075256).
(4) From the product of step 1: Tn antigen <=> (GalNAc)1 (GlcNAc)1 (Ser/Thr)1. Reaction R05909.
(5) (GalNAc)1 (GlcNAc)1 (Ser/Thr)1 <=> (GalNAc)1 (GlcNAc)2 (Ser/Thr)1. UDP-N-acetyl-D-glucosamine + G00028 <=> UDP + G00029 (R05915, EC 2.4.1.148). Catalysed by N-acetylglucosaminyltransferase 3, mucin type: GCNT3.
(6) From the product of step 1: Tn antigen <=> (GalNAc)1 (GlcNAc)1 (Ser/Thr)1. UDP-N-acetyl-D-glucosamine + Tn antigen <=> UDP + G00031 (R05910, EC 2.4.1.102). Catalysed by beta-1,3-galactosyl-O-glycosyl-glycoprotein beta-1,6-N-acetylglucosaminyltransferase: GCNT1.

NAD biosynthesis, aspartate => quinolinate => NAD (module M00115, partly present):
(1) L-Aspartate <=> Iminoaspartate. L-Aspartate + NAD+ <=> Iminoaspartate + NADH + H+ (R07410, EC 1.4.1.21). Catalysed by aspartate dehydrogenase: ASPDH (142076515). Alternatively: L-Aspartate + NADP+ <=> Iminoaspartate + NADPH + H+ (R07407, EC 1.4.1.21). Catalysed by aspartate dehydrogenase: ASPDH.
(2) Iminoaspartate <=> Quinolinate. Reaction R04292.
(3) Quinolinate <=> Nicotinate D-ribonucleotide. Reaction R03348 (QPRT), as in step 7 of module M00912.
(4) Nicotinate D-ribonucleotide <=> Deamino-NAD+. Reaction R03005 (NMNAT2, NMNAT3, NMNAT1), as in step 8 of module M00912.
(5) Deamino-NAD+ <=> NAD+. Reaction R00257 (NADSYN1), as in step 9 of module M00912.

Heme biosynthesis, bacteria, glutamyl-tRNA => coproporphyrin III => heme (module M00926, partly present):
(1) L-Glutamyl-tRNA(Glu) <=> (S)-4-Amino-5-oxopentanoate. Reaction R04109.
(2) (S)-4-Amino-5-oxopentanoate <=> 5-Aminolevulinate. Reaction R02272.
(3) 5-Aminolevulinate <=> Porphobilinogen. Reaction R00036 (ALAD), as in step 4 of module M00121.
(4) Porphobilinogen <=> Hydroxymethylbilane. Reaction R00084.
(5) Hydroxymethylbilane <=> Uroporphyrinogen III. Reaction R03165 (UROS), as in step 6 of module M00121.
(6) Uroporphyrinogen III <=> Coproporphyrinogen III. Reaction R03197 (UROD), as in step 7 of module M00121.
(7) Coproporphyrinogen III <=> Coproporphyrin III. Coproporphyrinogen III + 3 Oxygen <=> Coproporphyrin III + 3 Hydrogen peroxide (R04178, EC 1.3.3.15). Catalysed by protoporphyrinogen/coproporphyrinogen III oxidase: PPOX.
(8) Coproporphyrin III <=> Fe-coproporphyrin III. Fe-coproporphyrin III + 2 H+ <=> Coproporphyrin III + Fe2+ (R11329, EC 4.99.1.9). Catalysed by protoporphyrin/coproporphyrin ferrochelatase: 142074687, FECH.
(9) Fe-coproporphyrin III <=> Heme. Reaction R11522.

Lipoic acid biosynthesis, plants and bacteria, octanoyl-ACP => dihydrolipoyl-E2/H (module M00881, partly present):
(1) Octanoyl-[acp] <=> [Lipoyl-carrier protein E2]-N6-octanoyl-L-lysine. Octanoyl-[acp] + Lipoyl-carrier protein E2 <=> [Lipoyl-carrier protein E2]-N6-octanoyl-L-lysine + Acyl-carrier protein (R12427, EC 2.3.1.181). Catalysed by lipoyltransferase 1: LIPT1.
(2) [Lipoyl-carrier protein E2]-N6-octanoyl-L-lysine <=> Enzyme N6-(dihydrolipoyl)lysine. [Lipoyl-carrier protein E2]-N6-octanoyl-L-lysine + [Fe-S] cluster scaffold protein carrying a [4Fe-4S]2+ cluster + 2 S-Adenosyl-L-methionine + 2 Reduced [2Fe-2S] ferredoxin + 8 H+ <=> Enzyme N6-(dihydrolipoyl)lysine + [Fe-S] cluster scaffold protein + 2 Hydrogen sulfide + 4 Fe2+ + 2 L-Methionine + 2 5'-Deoxyadenosine + 2 Oxidized [2Fe-2S] ferredoxin (R12423, EC 2.8.1.8). Catalysed by lipoyl synthase: LIAS.
(3) From the substrate of step 1: Octanoyl-[acp] <=> [Glycine cleavage system H]-N6-octanoyl-L-lysine. Reaction R12428 (LIPT2), as in step 1 of module M00883.
(4) [Glycine cleavage system H]-N6-octanoyl-L-lysine <=> Dihydrolipoylprotein. Reaction R12424 (LIAS), as in step 2 of module M00883.

Betaine degradation, bacteria, betaine => pyruvate (module M00975, partly present):
(1) Betaine <=> N,N-Dimethylglycine. Reaction R13016.
(2) N,N-Dimethylglycine <=> Sarcosine. Reaction R01565 (DMGDH), as in step 2 of module M00974.
(3) Sarcosine <=> Glycine. Sarcosine + H2O + Oxygen <=> Glycine + Formaldehyde + Hydrogen peroxide (R00610, EC 1.5.3.1). Catalysed by sarcosine oxidase / L-pipecolate oxidase: PIPOX (142090562).
(4) Glycine <=> L-Serine. Reaction R00945 (SHMT2, SHMT1), as in step 1 of module M00141.
(5) L-Serine <=> Pyruvate. L-Serine <=> Pyruvate + Ammonia (R00220, EC 4.3.1.17, 4.3.1.19). Catalysed by threonine dehydratase: 142084166; L-serine/L-threonine ammonia-lyase: SDSL (142090029).

C21-Steroid hormone biosynthesis, progesterone => cortisol/cortisone (module M00109, partly present):
(1) Progesterone <=> 17alpha-Hydroxyprogesterone. Progesterone + [Reduced NADPH---hemoprotein reductase] + Oxygen <=> 17alpha-Hydroxyprogesterone + [Oxidized NADPH---hemoprotein reductase] + H2O (R02211, EC 1.14.14.19). Catalysed by steroid 17alpha-monooxygenase / 17alpha-hydroxyprogesterone deacetylase: CYP17A1.
(2) 17alpha-Hydroxyprogesterone <=> 11-Deoxycortisol. 17alpha-Hydroxyprogesterone + [Reduced NADPH---hemoprotein reductase] + Oxygen <=> 11-Deoxycortisol + [Oxidized NADPH---hemoprotein reductase] + H2O (R03326, EC 1.14.14.16). Catalysed by steroid 21-monooxygenase: CYP21A2 (142074116).
(3) 11-Deoxycortisol <=> Cortisol. Reaction R02843.
(4) Cortisol <=> Cortisone. Cortisol + NADP+ <=> Cortisone + NADPH + H+ (R02836, EC 1.1.1.146). Catalysed by corticosteroid 11-beta-dehydrogenase isozyme 1: HSD11B1 (142093215), 142093271, HSD11B1L (142093880).

Conjugated bile acid biosynthesis, cholate => taurocholate/glycocholate (module M00106, partly present):
(1) Cholic acid <=> Choloyl-CoA. Reaction R02794.
(2) Choloyl-CoA <=> Taurocholate. Choloyl-CoA + Taurine <=> CoA + Taurocholate (R03720, EC 2.3.1.65). Catalysed by bile acid-CoA:amino acid N-acyltransferase: 142088286.
(3) From the product of step 1: Choloyl-CoA <=> Glycocholate. Choloyl-CoA + Glycine <=> CoA + Glycocholate (R03718, EC 2.3.1.65). Catalysed by bile acid-CoA:amino acid N-acyltransferase: 142088286.

Phosphatidylethanolamine (PE) biosynthesis, PA => PS => PE (module M00093, partly present):
(1) Phosphatidate <=> CDP-diacylglycerol. CTP + Phosphatidate <=> Diphosphate + CDP-diacylglycerol (R01799, EC 2.7.7.41). Catalysed by phosphatidate cytidylyltransferase: CDS1 (142082146), CDS2 (142093586).
(2) CDP-diacylglycerol <=> Phosphatidylserine. Reaction R01800.
(3) Phosphatidylserine <=> Phosphatidylethanolamine. Phosphatidylserine <=> Phosphatidylethanolamine + CO2 (R02055, EC 4.1.1.65). Catalysed by phosphatidylserine decarboxylase: PISD (142090083).

Further reactions:
* Obtusifoliol <=> 4alpha-Methyl-5alpha-ergosta-8,14,24(28)-trien-3beta-ol. Obtusifoliol + 3 [Reduced NADPH---hemoprotein reductase] + 3 Oxygen <=> 4alpha-Methyl-5alpha-ergosta-8,14,24(28)-trien-3beta-ol + Formate + 3 [Oxidized NADPH---hemoprotein reductase] + 4 H2O (R05731, EC 1.14.14.154). Catalysed by sterol 14alpha-demethylase: CYP51A1.
* 4alpha-Methylfecosterol <=> 24-Methylenelophenol (R07484, EC 5.3.3.5). Catalysed by cholestenol Delta-isomerase: EBP.
* Delta7-Avenasterol <=> 5-Dehydroavenasterol. Delta7-Avenasterol + 2 Ferrocytochrome b5 + Oxygen + 2 H+ <=> 5-Dehydroavenasterol + 2 Ferricytochrome b5 + 2 H2O (R07486, EC 1.14.19.20). Catalysed by Delta7-sterol 5-desaturase: SC5D.
* 5-Dehydroavenasterol <=> Isofucosterol (R07487, EC 1.3.1.21). Catalysed by 7-dehydrocholesterol reductase: DHCR7.
* Isofucosterol <=> beta-Sitosterol. Isofucosterol + NADPH + H+ <=> beta-Sitosterol + NADP+ (R07488, EC 1.3.1.-). Catalysed by Delta24-sterol reductase: DHCR24.
* Episterol <=> 5-Dehydroepisterol. Episterol + 2 Ferrocytochrome b5 + Oxygen + 2 H+ <=> 5-Dehydroepisterol + 2 Ferricytochrome b5 + 2 H2O (R07491, EC 1.14.19.20). Catalysed by Delta7-sterol 5-desaturase: SC5D.
* 5-Dehydroepisterol <=> 24-Methylenecholesterol (R07492, EC 1.3.1.21). Catalysed by 7-dehydrocholesterol reductase: DHCR7.
* 24-Methylenecholesterol <=> Campesterol. 24-Methylenecholesterol + NADPH + H+ <=> Campesterol + NADP+ (R07493, EC 1.3.1.-). Catalysed by Delta24-sterol reductase: DHCR24.
* (3S)-Citramalyl-CoA <=> Acetyl-CoA + Pyruvate (R00237, EC 4.1.3.25). Catalysed by (S)-citramalyl-CoA lyase: CLYBL (142075871).
* OPC8-CoA <=> trans-2-Enoyl-OPC8-CoA. OPC8-CoA + FAD <=> trans-2-Enoyl-OPC8-CoA + FADH2 (R07888, EC 1.3.3.6). Catalysed by acyl-CoA oxidase: ACOX3, ACOX1.
* 3-Oxo-OPC8-CoA <=> OPC6-CoA. OPC6-CoA + Acetyl-CoA <=> CoA + 3-Oxo-OPC8-CoA (R07891, EC 2.3.1.16). Catalysed by acetyl-CoA acyltransferase 1: ACAA1.
* OPC6-CoA <=> trans-2-Enoyl-OPC6-CoA. OPC6-CoA + FAD <=> trans-2-Enoyl-OPC6-CoA + FADH2 (R07892, EC 1.3.3.6). Catalysed by acyl-CoA oxidase: ACOX3, ACOX1.
* 3-Oxo-OPC6-CoA <=> OPC4-CoA. OPC4-CoA + Acetyl-CoA <=> CoA + 3-Oxo-OPC6-CoA (R07895, EC 2.3.1.16). Catalysed by acetyl-CoA acyltransferase 1: ACAA1.
* OPC4-CoA <=> trans-2-Enoyl-OPC4-CoA. OPC4-CoA + FAD <=> trans-2-Enoyl-OPC4-CoA + FADH2 (R07896, EC 1.3.3.6). Catalysed by acyl-CoA oxidase: ACOX3, ACOX1.
* 3-Oxo-OPC4-CoA <=> (+)-7-Isojasmonic acid CoA. (+)-7-Isojasmonic acid CoA + Acetyl-CoA <=> CoA + 3-Oxo-OPC4-CoA (R07899, EC 2.3.1.16). Catalysed by acetyl-CoA acyltransferase 1: ACAA1.
* Citrate <=> Acetyl-CoA. ATP + Citrate + CoA <=> ADP + Orthophosphate + Acetyl-CoA + Oxaloacetate (R00352, EC 2.3.3.8). Catalysed by ATP citrate (pro-S)-lyase: ACLY (142091971).
* (2S)-Ethylmalonyl-CoA <=> (2R)-Ethylmalonyl-CoA (R09979, EC 5.1.99.1). Catalysed by methylmalonyl-CoA/ethylmalonyl-CoA epimerase: MCEE.
* 2-Oxoglutarate <=> L-Glutamate. L-Glutamate + NADP+ + H2O <=> 2-Oxoglutarate + Ammonia + NADPH + H+ (R00248, EC 1.4.1.3). Catalysed by glutamate dehydrogenase (NAD(P)+): GLUD1 (142084139), 142088513.
* D-Erythrose 4-phosphate + Glycerone phosphate <=> Sedoheptulose 1,7-bisphosphate. Sedoheptulose 1,7-bisphosphate <=> Glycerone phosphate + D-Erythrose 4-phosphate (R01829, EC 4.1.2.13). Catalysed by fructose-bisphosphate aldolase, class I: ALDOB, 142077370, ALDOC.
* 3-Methyl-2-oxobutanoic acid <=> L-Valine. L-Valine + 2-Oxoglutarate <=> 3-Methyl-2-oxobutanoic acid + L-Glutamate (R01214, EC 2.6.1.42). Catalysed by branched-chain amino acid aminotransferase: 142074313, 142076683, BCAT1.
* (S)-3-Methyl-2-oxopentanoic acid <=> L-Isoleucine. L-Isoleucine + 2-Oxoglutarate <=> (S)-3-Methyl-2-oxopentanoic acid + L-Glutamate (R02199, EC 2.6.1.42). Catalysed by branched-chain amino acid aminotransferase: 142074313, 142076683, BCAT1.
* D-Glycerate <=> 2-Phospho-D-glycerate. D-Glycerate + ATP <=> 2-Phospho-D-glycerate + ADP (R08572, EC 2.7.1.165). Catalysed by glycerate 2-kinase: GLYCTK (142086269).
* Malonyl-[acp] methyl ester <=> 3-Ketoglutaryl-[acp] methyl ester. Malonyl-[acp] methyl ester + Malonyl-[acyl-carrier protein] <=> 3-Ketoglutaryl-[acp] methyl ester + CO2 + Acyl-carrier protein (R10115, EC 2.3.1.179). Catalysed by 3-oxoacyl-[acyl-carrier-protein] synthase II: OXSM.
* Glutaryl-[acp] methyl ester <=> 3-Ketopimeloyl-[acp] methyl ester. Glutaryl-[acp] methyl ester + Malonyl-[acyl-carrier protein] <=> 3-Ketopimeloyl-[acp] methyl ester + CO2 + Acyl-carrier protein (R10119, EC 2.3.1.179). Catalysed by 3-oxoacyl-[acyl-carrier-protein] synthase II: OXSM.
* alpha-D-Sedoheptulopyranose 7-phosphate <=> 2-epi-5-epi-Valiolone. alpha-D-Sedoheptulopyranose 7-phosphate <=> 2-epi-5-epi-Valiolone + Orthophosphate (R10937, EC 4.2.3.152). Catalysed by 2-epi-5-epi-valiolone synthase: 142086022.
* Dodecanoyl-[acyl-carrier protein] <=> Dodecanoic acid. Dodecanoyl-[acyl-carrier protein] + H2O <=> Acyl-carrier protein + Dodecanoic acid (R04014, EC 3.1.2.21). Catalysed by medium-chain acyl-[acyl-carrier-protein] hydrolase: OLAH (142079513).
* Uridine <=> alpha-D-Ribose 1-phosphate. Uridine + Orthophosphate <=> Uracil + alpha-D-Ribose 1-phosphate (R01876, EC 2.4.2.3). Catalysed by uridine phosphorylase: UPP1 (142078993), UPP2 (142083336).
* Riboflavin <=> FMN. ATP + Riboflavin <=> ADP + FMN (R00549, EC 2.7.1.26). Catalysed by riboflavin kinase: 142075183, RFK (142076000).
* FMN <=> FAD. ATP + FMN <=> Diphosphate + FAD (R00161, EC 2.7.7.2). Catalysed by FAD synthetase: FLAD1 (142094113).
* L-Cystathionine <=> L-Homocysteine. L-Cystathionine + H2O <=> L-Homocysteine + Ammonia + Pyruvate (R01286, EC 4.4.1.13). Catalysed by kynurenine---oxoglutarate transaminase / cysteine-S-conjugate beta-lyase / glutamine---phenylpyruvate transaminase: KYAT3 (142084936).
* L-Homocysteine <=> L-Methionine. 5-Methyltetrahydrofolate + L-Homocysteine <=> Tetrahydrofolate + L-Methionine (R00946, EC 2.1.1.13). Catalysed by 5-methyltetrahydrofolate--homocysteine methyltransferase: MTR (142080687).
* Cob(II)yrinate a,c diamide <=> Adenosyl cobyrinate a,c diamide. 2 ATP + 2 Cob(II)yrinate a,c diamide + [Reduced NADPH---hemoprotein reductase] <=> 2 Triphosphate + 2 Adenosyl cobyrinate a,c diamide + [Oxidized NADPH---hemoprotein reductase] (R12184, EC 2.5.1.17). Catalysed by cob(I)alamin adenosyltransferase: MMAB (142090131).
* 5-Carboxy-2-pentenoyl-CoA <=> (3S)-3-Hydroxyadipyl-CoA. 5-Carboxy-2-pentenoyl-CoA + H2O <=> (3S)-3-Hydroxyadipyl-CoA (R06942, EC 4.2.1.17). Catalysed by enoyl-CoA hydratase: ECHS1; enoyl-CoA hydratase / 3-hydroxyacyl-CoA dehydrogenase / 3,2-trans-enoyl-CoA isomerase: EHHADH; enoyl-CoA hydratase / long-chain 3-hydroxyacyl-CoA dehydrogenase: HADHA.
* (3S)-3-Hydroxyadipyl-CoA <=> 3-Oxoadipyl-CoA. (3S)-3-Hydroxyadipyl-CoA + NAD+ <=> 3-Oxoadipyl-CoA + NADH + H+ (R06941, EC 1.1.1.35). Catalysed by 3-hydroxyacyl-CoA dehydrogenase: HADH; enoyl-CoA hydratase / 3-hydroxyacyl-CoA dehydrogenase / 3,2-trans-enoyl-CoA isomerase: EHHADH.
* D-Fructose 6-phosphate <=> D-Mannose 6-phosphate. D-Mannose 6-phosphate <=> D-Fructose 6-phosphate (R00772, EC 5.3.1.8). Catalysed by mannose-6-phosphate isomerase: MPI (142086859).
* Oxaloacetate <=> L-Aspartate. L-Aspartate + 2-Oxoglutarate <=> Oxaloacetate + L-Glutamate (R00355, EC 2.6.1.1). Catalysed by aspartate aminotransferase, cytoplasmic: GOT1; aspartate aminotransferase, mitochondrial: GOT2.
* Pyruvate <=> L-Alanine. L-Alanine + 2-Oxoglutarate <=> Pyruvate + L-Glutamate (R00258, EC 2.6.1.2). Catalysed by alanine transaminase: GPT (142078466), GPT2 (142087234).
* Glycine <=> 5-Aminolevulinate. Succinyl-CoA + Glycine <=> 5-Aminolevulinate + CoA + CO2 (R00830, EC 2.3.1.37). Catalysed by 5-aminolevulinate synthase: ALAS1 (142086275).
* 7,8-Dihydroneopterin 3'-triphosphate <=> 6-Carboxy-5,6,7,8-tetrahydropterin. 7,8-Dihydroneopterin 3'-triphosphate + H2O <=> 6-Carboxy-5,6,7,8-tetrahydropterin + Acetaldehyde + Triphosphate (R09959, EC 4.1.2.50). Catalysed by 6-pyruvoyltetrahydropterin/6-carboxytetrahydropterin synthase: PTS.
* Acetate <=> Acetyl-CoA. ATP + Acetate + CoA <=> AMP + Diphosphate + Acetyl-CoA (R00235, EC 6.2.1.1). Catalysed by acetyl-CoA synthetase: ACSS1 (142081005), 142082880, ACSS2 (142089625).
* 2-Oxo-3-hydroxy-4-phosphobutanoate <=> O-Phospho-4-hydroxy-L-threonine. O-Phospho-4-hydroxy-L-threonine + 2-Oxoglutarate <=> 2-Oxo-3-hydroxy-4-phosphobutanoate + L-Glutamate (R05085, EC 2.6.1.52). Catalysed by phosphoserine aminotransferase: PSAT1.
* Pyridoxine phosphate <=> Pyridoxal phosphate. Pyridoxine phosphate + Oxygen <=> Hydrogen peroxide + Pyridoxal phosphate (R00278, EC 1.4.3.5). Catalysed by pyridoxamine 5'-phosphate oxidase: PNPO (142091914).
* Thiamin monophosphate <=> Thiamine. Thiamin monophosphate + H2O <=> Thiamine + Orthophosphate (R02135, EC 3.1.3.1, 3.1.3.2). Catalysed by alkaline phosphatase: 142085372, 142085634, ALPL; low molecular weight phosphotyrosine protein phosphatase: ACP1 (142080175).
* Thiamine <=> Thiamin diphosphate. ATP + Thiamine <=> AMP + Thiamin diphosphate (R00619, EC 2.7.6.2). Catalysed by thiamine pyrophosphokinase: TPK1 (142079185).
* L-Tryptophan <=> Tryptamine. L-Tryptophan <=> Tryptamine + CO2 (R00685, EC 4.1.1.105, 4.1.1.28). Catalysed by aromatic-L-amino-acid/L-tryptophan decarboxylase: DDC.
* 2-trans,6-trans-Farnesal <=> Farnesoic acid. 2-trans,6-trans-Farnesal + NAD+ + H2O <=> Farnesoic acid + NADH + H+ (R08146, EC 1.2.1.3). Catalysed by aldehyde dehydrogenase (NAD+): 142074302, 142076685, ALDH2, ALDH3A2.
* Urate <=> 5-Hydroxyisourate. Urate + Oxygen + H2O <=> 5-Hydroxyisourate + Hydrogen peroxide (R02106, EC 1.7.3.3). Catalysed by urate oxidase: 142085206.
* 5-Hydroxyisourate <=> 5-Hydroxy-2-oxo-4-ureido-2,5-dihydro-1H-imidazole-5-carboxylate. 5-Hydroxyisourate + H2O <=> 5-Hydroxy-2-oxo-4-ureido-2,5-dihydro-1H-imidazole-5-carboxylate (R06601, EC 3.5.2.17). Catalysed by 5-hydroxyisourate hydrolase: 142087424.
* L-Threonine <=> 2-Oxobutanoate. L-Threonine <=> 2-Oxobutanoate + Ammonia (R00996, EC 4.3.1.19). Catalysed by threonine dehydratase: 142084166; L-serine/L-threonine ammonia-lyase: SDSL.
* L-Cystathionine <=> L-Cysteine. L-Cystathionine + H2O <=> L-Cysteine + Ammonia + 2-Oxobutanoate (R01001, EC 4.4.1.1). Catalysed by cystathionine gamma-lyase: CTH (142084675).
* L-Tyrosine <=> Tyramine. L-Tyrosine <=> Tyramine + CO2 (R00736, EC 4.1.1.28). Catalysed by aromatic-L-amino-acid/L-tryptophan decarboxylase: DDC.
* Ammonia <=> L-Glutamine. ATP + L-Glutamate + Ammonia <=> ADP + Orthophosphate + L-Glutamine (R00253, EC 6.3.1.2). Catalysed by glutamine synthetase: GLUL (142085134), 142091351.
* (2R)-3-Sulfolactate <=> 3-Sulfopyruvate. (2R)-3-Sulfolactate + NAD+ <=> 3-Sulfopyruvate + NADH + H+ (R07136, EC 1.1.1.37). Catalysed by malate dehydrogenase: MDH1; malate dehydrogenase: MDH2.
* N-Acetylornithine <=> L-Ornithine. N-Acetylornithine + H2O <=> Acetate + L-Ornithine (R00669, EC 3.5.1.14). Catalysed by aminoacylase: ACY1 (142086262).
